Path2Models BMID000000140932: Betalain biosynthesis
Organism: Niastella koreensis (strain DSM 17620 / KACC 11465 / GR20-10)
4 reactions and 1 gene.
The model assigns no subsystems; reactions are grouped by the KEGG pathway of their KEGG reaction, so a group may be only a fragment of its pathway. Arrows are two-way because the pipeline did not curate directions.

1. R08827
   H(+) + H2O + Dopaxanthin <-> Betalamic acid + L-dopa zwitterion  (intracellular)
   KEGG R08827

2. R08825
   H(+) + H2O + Portulacaxanthin II <-> Betalamic acid + L-tyrosine zwitterion  (intracellular)
   KEGG R08825

3. R08835
   H(+) + Miraxanthin-V + H2O <-> dopamine + Betalamic acid  (intracellular)
   KEGG R08835

4. 3,4-Dihydroxy-L-phenylalanine carboxy-lyase, EC 4.1.1.25, 4.1.1.28
   H(+) + L-dopa zwitterion <-> CO(2) + dopamine  (intracellular)
   Genes: MetaCyc_GHC3_5878_MONOMER
   KEGG R02080